Nucleotides in an organism or community that the file does not name
Subsystem of BmicrotiRI (maureencarey/paradigm), a genome-scale metabolic model of an organism or community that the file does not name. It holds 8 reactions and 6 genes.
The model file names no subsystems; reactions are grouped by the subsystem or pathway that their identifiers have in BiGG, VMH, KEGG or MetaCyc, so a group may be only a fragment of its pathway.

- ATP + H+ + Sulfate -> Adenosine 5'-phosphosulfate + Diphosphate in the cytosol. Sulfate adenylyltransferase (EC 2.7.7.4), encoded by BMR1_02g03725-t32_1-p1 or BMR1_03g03490-t32_1-p1.
- CMP + CTP -> 2 CDP in the cytosol. Adenylate kinase, encoded by BMR1_03g01215-t32_1-p1.
- AMP + H2O + H+ -> IMP + Ammonium in the cytosol. Adenosine monophosphate deaminase (EC 3.5.4.6, 3.5.4.17), encoded by BmR1_04g08855-t32_1-p1.
- ATP + DIDP; 2'-deoxyinosine-5'-diphosphate(3-) -> ADP + DITP(4-) in the cytosol. Nucleoside-diphosphate kinase (ATP dIDP) (EC 2.7.4.6), encoded by BMR1_02g03405-t32_1-p1.
- DAMP + DATP -> 2 DADP in the cytosol. Adenylate kinase (d form), encoded by BMR1_03g00610-t32_1-p1.
- CTP + DCMP -> CDP + DCDP in the cytosol. Adenylate kinase, encoded by BMR1_03g01215-t32_1-p1.
- GDP + H2O -> GMP + H+ + Phosphate in the extracellular space. Nucleoside-diphosphatase (GDP), extracellular (EC 3.6.1.42, 3.6.1.5, 3.6.1.6), no gene assigned.
- P1,P3-Bis(5'-adenosyl) triphosphate + H2O -> ADP + AMP + 2 H+ in the cytosol. Dinucleosidetriphosphatase (EC 3.6.1.29), no gene assigned.

Genes: BMR1_02g03725-t32_1-p1, BMR1_03g03490-t32_1-p1, BMR1_03g01215-t32_1-p1, BmR1_04g08855-t32_1-p1, BMR1_02g03405-t32_1-p1, BMR1_03g00610-t32_1-p1